AGORA2 Bacillus atrophaeus BACI051 N: Nucleotide sugar metabolism
Organism: Bacillus atrophaeus BACI051 N
7 reactions and 17 genes.

1. CDP-3,6-dideoxy-D-glucose 2-epimerase (DDOGE)
   CDP-3,6-dideoxy-D-glucose ⇌ CDP-3,6-dideoxy-D-mannose  (cytosol)
   Genes: WP_003326696.1 or BAC51N_RS09015

2. ADP:glucose-1-phosphate adenylyltransferase (G1PAT)
   ADP + D-Glucose 1-phosphate + proton ⇌ ADP alpha-D-glucoside(2-) + hydrogenphosphate  (cytosol)
   Genes: WP_003329011.1 or WP_003327643.1

3. Glucose-1-Phosphate Thymidylyltransferase (G1PTT), EC 2.7.7.24
   dTTP + D-Glucose 1-phosphate + proton → dTDP-glucose(2-) + Diphosphate  (cytosol)
   Genes: BAC51N_RS12830
   MetaNetX MNXR69063

4. DTDPglucose 4, 6-Dehydratase (TDPGDH), EC 4.2.1.46
   dTDP-glucose(2-) → dTDP-4-dehydro-6-deoxy-alpha-D-glucose(2-) + Water  (cytosol)
   Genes: BAC51N_RS12835 or BAC51N_RS10160 or WP_003326452.1
   MetaNetX MNXR5009

5. UDP-4-amino-4-deoxy-L-arabinose--oxoglutarate aminotransferase (OGLUAT)
   L-glutamate + UDP-4-ketopentose ⇌ 2-Oxoglutarate + UDP-4-amino-4-deoxy-L-arabinose  (cytosol)
   Genes: WP_003326588.1

6. ADP:D-ribose-5-phosphate adenylyltransferase (R5PAT)
   ADP + proton + alpha-D-Ribose 5-phosphate ⇌ ADPribose + hydrogenphosphate  (cytosol)
   Genes: BAC51N_RS04390 or WP_003327921.1 or WP_003326687.1 or BAC51N_RS07180

7. ATP:D-ribose-5-phosphate 1-phosphotransferase (R5PPT)
   ATP + alpha-D-Ribose 5-phosphate ⇌ ADP + proton + D-Ribose 1,5-bisphosphate  (cytosol)
   Genes: BAC51N_RS00035 or WP_003326531.1 or BAC51N_RS17340 or WP_004429600.1